One subsystem of 1054460.4 (emmamglass/ProbioticsAndWomensHealth), a genome-scale metabolic model of Streptococcus pseudopneumoniae IS7493: 14 reactions and 4 genes.
The model file names no subsystems; reactions are grouped by the subsystem or pathway that their identifiers have in BiGG, VMH, KEGG or MetaCyc, so a group may be only a fragment of its pathway.
The model names genes by KEGG entries, such as ase:ACPL_4325. These are probably homologs, not this organism's own genes.

- L-Valine + H2O + NAD <=> 3-Methyl-2-oxobutanoate + NADH + NH3 + H+ in the cytosol. L-Valine:NAD+ oxidoreductase(deaminating) (EC 1.4.1.-, 1.4.1.23, 1.4.1.9), encoded by ase:ACPL_4325.
- TPP + H+ + 3-Methyl-2-oxobutanoate <=> CO2 + 2-Methyl-1-hydroxypropyl-TPP in the cytosol. 3-methyl-2-oxobutanoate dehydrogenase (EC 1.2.4.4), encoded by ara:Arad_3395.
- 2-Methyl-1-hydroxypropyl-TPP + Lipoamide <=> TPP + S-(2-Methylpropionyl)-dihydrolipoamide in the cytosol. 3-methyl-2-oxobutanoate dehydrogenase, 2-Methyl-1-hydroxypropyl-ThPP transforming (EC 1.2.4.4), encoded by ara:Arad_3395.
- TPP + H+ + 4MOP <=> 3-Methyl-1-hydroxybutyl-TPP + CO2 in the cytosol. 3-methyl-2-oxobutanoate dehydrogenase, 4-Methyl-2-oxopentanoate transforming (EC 1.2.4.4), encoded by ara:Arad_3395.
- TPP + H+ + 3MOP <=> 2-Methyl-1-hydroxybutyl-TPP + CO2 in the cytosol. 3-methyl-2-oxobutanoate dehydrogenase, 3-Methyl-2-oxopentanoate transforming (EC 1.2.4.4), encoded by ara:Arad_3395.
- 2-Oxoglutarate + L-Valine <=> L-Glutamate + 3-Methyl-2-oxobutanoate in the cytosol. Valine Transaminase (EC 2.6.1.42, 2.6.1.6), encoded by std:SPPN_04345.
- 2-Oxoglutarate + L-Isoleucine <=> L-Glutamate + 3MOP in the cytosol. Isoleucine Transaminase (EC 2.6.1.42), encoded by std:SPPN_04345.
- 2-Oxoglutarate + L-Leucine <=> L-Glutamate + 4MOP in the cytosol. BRANCHED-CHAINAMINOTRANSFERLEU-RXN (EC 2.6.1.42, 2.6.1.6, 2.6.1.67), encoded by std:SPPN_04345.
- L-Leucine + H2O + NAD <=> 4MOP + NADH + NH3 + H+ in the cytosol. L-leucine:NAD+ oxidoreductase(deaminating) (EC 1.4.1.9), encoded by ase:ACPL_4325.
- Methacrylyl-CoA + H2O <=> (S)-3-Hydroxyisobutyryl-CoA in the cytosol. (S)-3-Hydroxyisobutyryl-CoA hydro-lyase (EC 4.2.1.17), encoded by dex:HWD60_13890.
- 2-methyl-3-hydroxy-butyryl-CoA <=> Tiglyl-CoA + H2O in the cytosol. Unsaturated Acyl-Coa Hydratase (EC 4.2.1.17), encoded by dex:HWD60_13890.
- HMG-CoA <=> 3-Methylglutaconyl-CoA + H2O in the cytosol. (S)-3-Hydroxy-3-Methylglutaryl-Coa Hydro-Lyase (Trans-3-Methylglutaconyl-Coa-Forming) (EC 4.2.1.18), no gene assigned.
- Isovaleryl-CoA + FAD <=> Dimethylacryloyl-CoA + FADH2 in the cytosol. 3-Methylbutanoyl-CoA:(acceptor) 2,3-oxidoreductase (EC 1.3.8.4, 1.3.99.10, 1.3.99.3), no gene assigned.
- Dimethylacryloyl-CoA + H2O <=> 3-Hydroxyisovaleryl-CoA in the cytosol. Enoyl-Coa Hydratase, 3-Hydroxyisovaleryl-Coa Forming (EC 4.2.1.17), encoded by dex:HWD60_13890.

Subsystem: Valine, leucine and isoleucine degradation